Methylglyoxal Metabolism in Vibrio vulnificus YJ016
Subsystem of Vibrio_vulnificus_YJ016_SEED_model (yw595/SEED), a genome-scale metabolic model of Vibrio vulnificus YJ016. It holds 4 reactions and 8 genes.

1. (R)-S-Lactoylglutathione methylglyoxal-lyase (isomerizing) (rxn01834), EC 4.4.1.5
   (R)-S-Lactoylglutathione ⇌ GSH + 2-Oxopropanal  (cytosol)
   Genes: (peg.1253) or (peg.224) or (peg.2468)

2. (S)-lactaldehyde:NAD+ oxidoreductase (rxn01053), EC 1.2.1.22
   H2O + NAD + L-Lactaldehyde ⇌ NADH + 2 H+ + L-Lactate  (cytosol)
   Genes: (peg.1640) or (peg.2243)

3. S-(2-Hydroxyacyl)glutathione hydrolase (rxn01274), EC 3.1.2.6
   H2O + (R)-S-Lactoylglutathione → GSH + H+ + D-Lactate  (cytosol)
   Genes: (peg.222) or (peg.2600)

4. Glycerone-phosphate phospho-lyase (rxn00748), EC 4.2.3.3
   Glycerone-phosphate → Phosphate + H+ + 2-Oxopropanal  (cytosol)
   Genes: peg.3957